Inositol phosphate metabolism in Escherichia albertii TW07627
Subsystem of AGORA 1.03 Escherichia albertii TW07627, a genome-scale metabolic model of Escherichia albertii TW07627. It holds 3 reactions and 1 gene.

1. Myo-Inositol 1-Phosphatase, EC 3.1.3.25
   H2O + 1D-myo-inositol 1-phosphate(2-) -> myo-inositol + phosphate  (cytosol)
   Genes: g.1841.peg.602

2. Myo-Inositol 3-Phosphatase, EC 3.1.3.25
   H2O + 1D-myo-inositol 3-phosphate(2-) -> myo-inositol + phosphate  (cytosol)
   Genes: g.1841.peg.602

3. Myo-Inositol 4-Phosphatase, EC 3.1.3.25
   H2O + 1D-myo-inositol 4-phosphate(2-) -> myo-inositol + phosphate  (cytosol)
   Genes: g.1841.peg.602